Lactobacillus pantheris DSM 15945 = JCM 12539 = NBRC 106106 (Tjmoutinho/Lactobacillus): Glycolysis / Gluconeogenesis
Organism: Lacticaseibacillus pantheris DSM 15945 = JCM 12539 = NBRC 106106
18 reactions and 31 genes.
The model file names no subsystems; reactions are grouped by the subsystem or pathway that their identifiers have in BiGG, VMH, KEGG or MetaCyc, so a group may be only a fragment of its pathway.

1. ATP:oxaloacetate carboxy-lyase (transphosphorylating;phosphoenolpyruvate-forming), EC 4.1.1.49
   ATP + Oxaloacetate => ADP + CO2 + Phosphoenolpyruvate  (cytosol)
   Genes: 1423783_._5_._peg_._945

2. ITP:oxaloacetate carboxy-lyase (adding ITP; phosphoenolpyruvate-forming), EC 4.1.1.32
   Oxaloacetate + ITP <=> CO2 + Phosphoenolpyruvate + IDP  (cytosol)
   Genes: 1423783_._5_._peg_._291

3. ATP:pyruvate 2-O-phosphotransferase, EC 2.7.1.40
   ATP + Pyruvate <=> ADP + Phosphoenolpyruvate + H+  (cytosol)
   Genes: 1423783_._5_._peg_._1204

4. 2-phospho-D-glycerate hydro-lyase (phosphoenolpyruvate-forming), EC 4.2.1.11
   2-Phospho-D-glycerate <=> H2O + Phosphoenolpyruvate  (cytosol)
   Genes: 1423783_._5_._peg_._1671 or 1423783_._5_._peg_._2138 or 1423783_._5_._peg_._236

5. Salicin 6-phosphate glucohydrolase, EC 3.2.1.86
   H2O + Salicin-6P => beta-D-Glucose 6-phosphate + Saligenin  (cytosol)
   Genes: (1423783_._5_._peg_._170 or 1423783_._5_._peg_._198 or 1423783_._5_._peg_._200 or 1423783_._5_._peg_._2003 or 1423783_._5_._peg_._2202 or 1423783_._5_._peg_._2203 or 1423783_._5_._peg_._661) or (1423783_._5_._peg_._170 or 1423783_._5_._peg_._198 or 1423783_._5_._peg_._200 or 1423783_._5_._peg_._2003 or 1423783_._5_._peg_._2202 or 1423783_._5_._peg_._2203 or 1423783_._5_._peg_._661)

6. beta-D-Glucose 6-phosphate ketol-isomerase, EC 5.3.1.9
   beta-D-Glucose 6-phosphate <=> D-fructose-6-phosphate  (cytosol)
   Genes: 1423783_._5_._peg_._1129

7. ATP:beta-D-glucose 6-phosphotransferase, EC 2.7.1.1, 2.7.1.2
   ATP + beta-D-Glucose <=> ADP + H+ + beta-D-Glucose 6-phosphate  (cytosol)
   Genes: 1423783_._5_._peg_._1870

8. alpha-D-Glucose 6-phosphate ketol-isomerase, EC 5.1.3.15, 5.3.1.9
   D-glucose-6-phosphate <=> beta-D-Glucose 6-phosphate  (cytosol)
   Genes: 1423783_._5_._peg_._1129

9. D-Glyceraldehyde-3-phosphate:NAD+ oxidoreductase(phosphorylating), EC 1.2.1.12, 1.2.1.59
   NAD + Phosphate + Glyceraldehyde3-phosphate <=> NADH + H+ + 1,3-Bisphospho-D-glycerate  (cytosol)
   Genes: 1423783_._5_._peg_._1668 or 1423783_._5_._peg_._226

10. ATP:3-phospho-D-glycerate 1-phosphotransferase, EC 2.7.2.3
   ATP + 3-Phosphoglycerate <=> ADP + 1,3-Bisphospho-D-glycerate  (cytosol)
   Genes: 1423783_._5_._peg_._1669

11. GTP:oxaloacetate carboxy-lyase (adding GTP;phosphoenolpyruvate-forming), EC 4.1.1.32
   Oxaloacetate + GTP => CO2 + GDP + Phosphoenolpyruvate  (cytosol)
   Genes: 1423783_._5_._peg_._291

12. (S)-Lactate:NAD+ oxidoreductase, EC 1.1.1.27
   NAD + L-Lactate <=> NADH + Pyruvate + H+  (cytosol)
   Genes: (1423783_._5_._peg_._1303 or 1423783_._5_._peg_._550 or 1423783_._5_._peg_._551 or 1423783_._5_._peg_._552) or (1423783_._5_._peg_._1303 or 1423783_._5_._peg_._550 or 1423783_._5_._peg_._551 or 1423783_._5_._peg_._552)

13. pyruvate:thiamin diphosphate acetaldehydetransferase (decarboxylating), EC 1.2.4.1, 2.2.1.6, 4.1.1.1
   Pyruvate + TPP + H+ => CO2 + 2-Hydroxyethyl-ThPP  (cytosol)
   Genes: 1423783_._5_._peg_._2157

14. D-glyceraldehyde-3-phosphate aldose-ketose-isomerase, EC 5.3.1.1
   Glyceraldehyde3-phosphate <=> Glycerone-phosphate  (cytosol)
   Genes: 1423783_._5_._peg_._1670

15. Arbutin 6-phosphate glucohydrolase, EC 3.2.1.86
   H2O + Arbutin-6P => Quinol + beta-D-Glucose 6-phosphate  (cytosol)
   Genes: (1423783_._5_._peg_._170 or 1423783_._5_._peg_._198 or 1423783_._5_._peg_._200 or 1423783_._5_._peg_._2003 or 1423783_._5_._peg_._2202 or 1423783_._5_._peg_._2203 or 1423783_._5_._peg_._661) or (1423783_._5_._peg_._170 or 1423783_._5_._peg_._198 or 1423783_._5_._peg_._200 or 1423783_._5_._peg_._2003 or 1423783_._5_._peg_._2202 or 1423783_._5_._peg_._2203 or 1423783_._5_._peg_._661)

16. 2-Phospho-D-glycerate 2,3-phosphomutase, EC 5.4.2.1, 5.4.2.11, 5.4.2.12
   2-Phospho-D-glycerate <=> 3-Phosphoglycerate  (cytosol)
   Genes: 1423783_._5_._peg_._1903 or 1423783_._5_._peg_._734

17. Ethanol:NAD+ oxidoreductase, EC 1.1.1.1, 1.1.1.71
   NAD + Ethanol <=> NADH + H+ + Acetaldehyde  (cytosol)
   Genes: (1423783_._5_._peg_._2139 or 1423783_._5_._peg_._345 or 1423783_._5_._peg_._403) or (1423783_._5_._peg_._2139 or 1423783_._5_._peg_._345 or 1423783_._5_._peg_._403)

18. alpha-D-Glucose 1-phosphate 1,6-phosphomutase, EC 5.4.2.2, 5.4.2.5
   Glucose-1-phosphate <=> D-glucose-6-phosphate  (cytosol)
   Genes: 1423783_._5_._peg_._1992 or 1423783_._5_._peg_._1707